One subsystem of SRR9219989.asm1 (Gibbons-Lab/2021_microbiome_course_data), a genome-scale metabolic model of an organism or community that the file does not name: 7 reactions and 7 genes.
The model file names no subsystems; reactions are grouped by the subsystem or pathway that their identifiers have in BiGG, VMH, KEGG or MetaCyc, so a group may be only a fragment of its pathway.

1. Fatty acid  CoA ligase  hexadecanoate, EC 6.2.1.3
   ATP + CoA + Hexadecanoate (n-C16:0) → AMP + Palmitoyl-CoA (n-C16:0CoA) + Diphosphate  (cytosol)
   Genes: k141_110_15 or k141_192_189 or k141_192_84 or k141_26_8 or k141_64_39 or k141_84_153

2. Fatty acid  CoA ligase  hexadecenoate
   ATP + CoA + Hexadecenoate (n-C16:1) → AMP + Hexadecenoyl-CoA (n-C16:1CoA) + Diphosphate  (cytosol)
   Genes: k141_110_15 or k141_192_189 or k141_192_84 or k141_26_8 or k141_84_153

3. Fatty acid  CoA ligase  octadecanoate, EC 6.2.1.3
   ATP + CoA + Octadecanoate (n-C18:0) → AMP + Diphosphate + Stearoyl-CoA (n-C18:0CoA)  (cytosol)
   Genes: k141_110_15 or k141_192_189 or k141_26_8 or k141_84_153

4. Fatty acid  CoA ligase  octadecenoate
   ATP + CoA + Octadecenoate (n-C18:1) → AMP + Octadecenoyl-CoA (n-C18:1CoA) + Diphosphate  (cytosol)
   Genes: k141_110_15 or k141_192_189 or k141_192_84 or k141_26_8 or k141_45_40 or k141_64_39 or k141_84_153

5. Fatty-acid--CoA ligase
   ATP + CoA + Vaccenic acid → AMP + Diphosphate + Vaccenyl coenzyme A  (cytosol)
   Genes: k141_192_189

6. Linoleic acid:CoA ligase (AMP-forming), EC 6.2.1.3
   ATP + CoA + Linoleic acid (all cis C18:2) n-6 → AMP + Linoleic coenzyme A + Diphosphate  (cytosol)
   Genes: k141_110_15 or k141_192_189 or k141_26_8 or k141_84_153

7. Fatty-acid--CoA ligase (octanoate), EC 6.2.1.3
   ATP + CoA + Octanoate (n-C8:0) → AMP + Octanoyl-CoA (n-C8:0CoA) + Diphosphate  (cytosol)
   Genes: k141_110_15 or k141_192_189 or k141_26_8 or k141_64_39 or k141_84_153

Genes: k141_110_15, k141_192_189, k141_192_84, k141_26_8, k141_64_39, k141_84_153, k141_45_40

Subsystem: Fatty acid activation